Model Exported from COBRA Toolbox (hongzhonglu/yeast_GEM_multi_omics_analysis): Pyruvate metabolism
Organism: Saccharomyces cerevisiae S288C
12 reactions and 13 genes.

1. acetyl-CoA synthetase
   acetate + ATP + CoA → acetyl-CoA + AMP + diphosphate  (cytoplasm)
   Genes: ACS1 or ACS2

2. acetyl-CoA synthetase
   acetate + ATP + CoA → acetyl-CoA + AMP + diphosphate  (cytoplasm)
   Genes: ACS1

3. homocitrate synthase
   2-oxoglutarate + acetyl-CoA + H2O → CoA + H+ + homocitrate  (cytoplasm)
   Genes: LYS21 or LYS20
   Note: MetaNetX ID curated (PR #220)

4. acetyl-CoA synthetase nuclear
   acetate + ATP + CoA → acetyl-CoA + AMP + diphosphate  (cytoplasm)
   Genes: ACS2

5. homocitrate synthase
   2-oxoglutarate + acetyl-CoA + H2O → CoA + H+ + homocitrate  (cytoplasm)
   Genes: LYS21 or LYS20
   Note: MetaNetX ID curated (PR #220)

6. L-lactaldehyde:NADP+ 1-oxidoreductase
   H+ + methylglyoxal + NADPH → (S)-lactaldehyde + NADP(+)  (cytoplasm)
   Genes: GRE3 or GRE2

7. lactaldehyde dehydrogenase
   (S)-lactaldehyde + H2O + NAD → (S)-lactate + 2 H+ + NADH  (cytoplasm)
   Genes: GRE2

8. lactoylglutathione lyase
   glutathione + methylglyoxal → (R)-S-lactoylglutathione  (cytoplasm)
   Genes: GLO1

9. malic enzyme (NAD)
   (S)-malate + NAD → CO2 + NADH + pyruvate  (cytoplasm)
   Genes: MAE1

10. (R)-2-hydroxyglutarate:pyruvate oxidoreductase
   pyruvate + 2-hydroxyglutarate → (R)-lactate + 2-oxoglutarate  (cytoplasm)
   Genes: DLD2 or DLD3

11. pyruvate carboxylase
   ATP + bicarbonate + pyruvate → ADP + H+ + oxaloacetate + phosphate  (cytoplasm)
   Genes: PYC2 or PYC1

12. oxaloacetate carboxy-lyase (pyruvate-forming)
   H+ + oxaloacetate → CO2 + pyruvate  (cytoplasm)
   Genes: YER010C
   Note: added after new annotation (PR #142)